Pathway: Epithelial cell signaling in Helicobacter pylori infection - Helicobacter pylori Shi470
KEGG pathway hps05120
Organism: Helicobacter pylori Shi470 (Prokaryotes > Bacteria > Campylobacterota > Helicobacter)
The steps and any description are KEGG's general ones. This genome's genes are matched to them by orthology.
Class: Human Diseases > Infectious disease: bacterial

[Interactions and regulation (reference wiring, genes placed by orthology)]
HPSH_04145 [cagA] group (HPSH_04145 [cagA], HPSH_04215 [cagA], HPSH_04325 [cag1], HPSH_04315 [cag3], HPSH_04310 [cag4], HPSH_04305 [cag5], HPSH_04300 [virB11], HPSH_07250 [virB11], HPSH_04565 [virB11], HPSH_04295 [cag6], HPSH_04285 [cag7], HPSH_04280 [cag8], HPSH_04275 [cag9], HPSH_04270 [cag10], HPSH_04265 [cag11], HPSH_04260 [cag12], HPSH_04255 [cag13], HPSH_04240 [cag14], HPSH_04210 [cag15], HPSH_04205 [cag16], HPSH_04200 [cag17], HPSH_04195 [cag18], HPSH_04190 [cag19], HPSH_04185 [cag20], HPSH_04175 [cag21], HPSH_04170 [cag22], HPSH_04165 [cag23], HPSH_04160 [cag24], HPSH_04155 [cag25], HPSH_04230 [cag25]) activates HPSH_04145 [cagA]/HPSH_04215 [cagA].
HPSH_00340 [ureI] is linked to the complex of ureC + HPSH_00355 [ureAB] via Urea.
Ammonia is linked to the complex of ureC + HPSH_00355 [ureAB] (relation type not given).
HPSH_04720 [babA]/HPSH_06440 [babA] is linked to Lewis b antigen (relation type not given).
HPSH_04675 [vacA] is linked to Cl- (relation type not given).

[Genes]
HPSH_04145: cag pathogenicity island protein (cagA, cag26) [K15842]
HPSH_04215: cag pathogenicity island protein (cagA, cag26) [K15842]
HPSH_04325: cag pathogenicity island protein (cag zeta, cag1) [K12086]
HPSH_04315: cag pathogenicity island protein (cag delta cag3) [K12088]
HPSH_04310: cag pathogenicity island protein (cag gamma, cag4) [K12089]
HPSH_04305: cag pathogenicity island protein (cag beta, cag5) [K12090]
HPSH_04300: cag pathogenicity island protein (cag alpha) [K03196; EC 7.4.2.8]
HPSH_07250: type IV secretion system ATPase [K03196; EC 7.4.2.8]
HPSH_04565: VIRB11 [K03196; EC 7.4.2.8]
HPSH_04295: cag pathogenicity island protein (cagZ, cag6) [K12091]
HPSH_04285: cag pathogenicity island protein (cagY, cag7) [K12092]
HPSH_04280: cag pathogenicity island protein (cagX, cag8) [K12093]
HPSH_04275: cag pathogenicity island protein (cagW, cag9) [K12094]
HPSH_04270: cag pathogenicity island protein (cagV, cag10) [K12095]
HPSH_04265: cag pathogenicity island protein (cagU, cag11) [K12096]
HPSH_04260: cag pathogenicity island protein (cagT, cag12) [K12097]
HPSH_04255: cag pathogenicity island protein (cagS, cag13) [K12098]
HPSH_04240: cag pathogenicity island protein (cagQ, cag14) [K12099]
HPSH_04210: cag pathogenicity island protein (cagP, cag15) [K12100]
HPSH_04205: cag pathogenicity island protein (cagM, cag16) [K12101]
HPSH_04200: cag pathogenicity island protein (cagN, cag17) [K12102]
HPSH_04195: cag pathogenicity island protein (cagL, cag18) [K12103]
HPSH_04190: cag pathogenicity island protein (cagI, cag19) [K12104]
HPSH_04185: cag pathogenicity island protein (cagH, cag20) [K12105]
HPSH_04175: cag pathogenicity island protein (cagG, cag21) [K12106]
HPSH_04170: cag pathogenicity island protein (cagF, cag22) [K12107]
HPSH_04165: cag pathogenicity island protein (cagE, cag23) [K12108; EC 7.4.2.8]
HPSH_04160: cag pathogenicity island protein (cagD, cag24) [K12109]
HPSH_04155: cag pathogenicity island protein (cagC, cag25) [K12110]
HPSH_04230: cag pathogenicity island protein (cagC, cag25) [K12110]
HPSH_04675: vacuolating cytotoxin A [K11028]
HPSH_00340: urea transporter [K03191]
HPSH_00355: bifunctional urease subunit gamma/beta [K14048; EC 3.5.1.5]
ureC (HPSH_00350): urease subunit alpha [K01428; EC 3.5.1.5]
HPSH_00850: collagenase [K08303; EC 3.4.-.-]
HPSH_04805: outer membrane protein HopC [K15843]
HPSH_04810: outer membrane protein HopB [K15844]
HPSH_02830: flagellar sheath adhesin [K15846]
HPSH_04455: hypothetical protein [K15846]
HPSH_05350: hypothetical protein [K15846]
HPSH_04720: outer membrane protein BabA [K15847]
HPSH_06440: outer membrane protein (omp19) [K15847]

[Modules complete in this genome]
Helicobacter pylori pathogenicity signature, cagA pathogenicity island (M00564)
